One subsystem of 1321780.0 (lanl/friendlyNets), a genome-scale metabolic model of Mitsuokella sp. oral taxon 131: 18 reactions and 16 genes.
The model file names no subsystems; reactions are grouped by the subsystem or pathway that their identifiers have in BiGG, VMH, KEGG or MetaCyc, so a group may be only a fragment of its pathway.

- 2-Oxoglutarate + N-Acetylornithine <-> 2-Acetamido-5-oxopentanoate + L-Glutamate in the cytosol. N2-Acetyl-L-ornithine:2-oxoglutarate aminotransferase (EC 2.6.1.11), encoded by ERL25117.1.
- L-Glutamate + ATP -> L-Glutamyl 5-phosphate + ADP in the cytosol. ATP:L-glutamate 5-phosphotransferase (EC 2.7.2.11), encoded by ERL03393.1.
- NADPH + H+ + L-Glutamyl 5-phosphate -> L-Glutamate5-semialdehyde + NADP + Phosphate in the cytosol. L-glutamate-5-semialdehyde:NADP+ 5-oxidoreductase (phosphorylating) (EC 1.2.1.41), encoded by ERL03394.1.
- L-Glutamate5-semialdehyde -> H2O + H+ + 1-Pyrroline-5-carboxylate in the cytosol. L-glutamate 5-semialdehyde dehydratase (spontaneous), no gene assigned.
- NADP + L-Proline <-> 1-Pyrroline-5-carboxylate + NADPH + 2 H+ in the cytosol. L-Proline:NADP+ 5-oxidoreductase (EC 1.5.1.2), encoded by ERL25515.1.
- NAD + L-Proline <-> NADH + 2 H+ + 1-Pyrroline-5-carboxylate in the cytosol. L-Proline:NAD+ 5-oxidoreductase (EC 1.5.1.2), encoded by ERL25515.1.
- Acetyl-CoA + L-Glutamate -> N-Acetyl-L-glutamate + CoA + H+ in the cytosol. Acetyl-CoA:L-glutamate N-acetyltransferase (EC 2.3.1.1), encoded by ERL25115.1 or ERL03275.1.
- N-Acetylornithine + L-Glutamate <-> Ornithine + N-Acetyl-L-glutamate in the cytosol. N2-Acetyl-L-ornithine:L-glutamate N-acetyltransferase (EC 2.3.1.35), encoded by ERL25115.1.
- H2O + N-Acetylornithine <-> Acetate + Ornithine in the cytosol. N2-Acetyl-L-ornithine amidohydrolase (EC 3.5.1.14, 3.5.1.16), encoded by ERL25365.1 or ERL05667.1.
- N-Acetyl-L-citrulline + H2O <-> Acetate + Citrulline in the cytosol. N-acetyl-L-citrulline amidohydrolase (EC 3.5.1.16), encoded by ERL25365.1 or ERL05667.1.
- Ornithine + Carbamoylphosphate -> Phosphate + H+ + Citrulline in the cytosol. Carbamoyl-phosphate:L-ornithine carbamoyltransferase (EC 2.1.3.3), encoded by ERL25118.1.
- Ornithine + H+ -> CO2 + Putrescine in the cytosol. L-ornithine carboxy-lyase (putrescine-forming) (EC 4.1.1.17), no gene assigned.
- NADPH + H+ + Putrescine + L-Aspartate4-semialdehyde <-> H2O + NADP + (2S)-2-amino-5-[(3-aminopropyl)amino]pentanoate in the cytosol. carboxyspermidine:NADP+ oxidoreductase (EC 1.5.1.-, 1.5.1.43), encoded by ERL03860.1.
- (2S)-2-amino-5-[(3-aminopropyl)amino]pentanoate + H+ -> CO2 + Spermidine in the cytosol. carboxyspermidine carboxy-lyase (spermidine-forming) (EC 4.1.1.-, 4.1.1.96), encoded by ERL03861.1.
- ATP + N-Acetyl-L-glutamate <-> n-acetylglutamyl-phosphate + ADP in the cytosol. ATP:N-acetyl-L-glutamate 5-phosphotransferase (EC 2.7.2.8), encoded by ERL25116.1.
- NADPH + H+ + n-acetylglutamyl-phosphate -> NADP + Phosphate + 2-Acetamido-5-oxopentanoate in the cytosol. N-acetyl-L-glutamate-5-semialdehyde:NADP+ 5-oxidoreductase (phosphrylating) (EC 1.2.1.38), encoded by ERL25114.1.
- L-Arginine + H+ -> Agmatine + CO2 in the cytosol. L-arginine carboxy-lyase (agmatine-forming) (EC 4.1.1.19), encoded by ERL03988.1 or ERL03856.1.
- H2O + Agmatine -> Urea + Putrescine in the cytosol. Agmatine amidinohydrolase (EC 3.5.3.11), encoded by ERL03858.1.

Genes: ERL03393.1, ERL25115.1, ERL03275.1, ERL25117.1, ERL03988.1, ERL03856.1, ERL25116.1, ERL25515.1, ERL25365.1, ERL05667.1, ERL03858.1, ERL03394.1, ERL25114.1, ERL25118.1, ERL03861.1, ERL03860.1

Subsystem: Arginine and proline metabolism